Inorganic Ion Transport and Metabolism in Planomonospora sphaerica JCM 9374
Subsystem of EMBL GEMs Planomonospora sphaerica JCM 9374, a genome-scale metabolic model of Planomonospora sphaerica JCM 9374. It holds 37 reactions and 37 genes.
The model file names no subsystems; reactions are grouped by the subsystem or pathway that their identifiers have in BiGG, VMH, KEGG or MetaCyc, so a group may be only a fragment of its pathway.

- Arsenate + 2 Reduced glutathione => Arsenite + Oxidized glutathione + H2O in the cytosol. Arsenate reductase (EC 1.20.4.1), encoded by WP_068894205.1.
- ATP [cytosol] + Cu2+ [cytosol] + H2O [cytosol] => ADP [cytosol] + H+ [cytosol] + Phosphate [cytosol] + Cu2+ [periplasm]. Copper (Cu+2) ABC transporter (periplasm) (EC 3.6.3.4), encoded by WP_068900970.1.
- Enterochelin + 3 H2O => 3 2,3-dihydroxybenzoylserine + 3 H+ in the cytosol. Enterochelin Esterase (EC 3.1.1), encoded by WP_084008287.1.
- Enterochelin + UDPglucose => H+ + UDP + Enterobactin monoglycosylated in the cytosol. Glycosyl transferase, encoded by WP_068897232.1.
- UDPglucose + Enterobactin monoglycosylated => H+ + UDP + Salmochelin-S4 in the cytosol. Glycosyl transferase, encoded by WP_068897232.1.
- Reduced FMN + Methanesulfonate + O2 => Formaldehyde + FMN + H+ + H2O + Sulfite in the cytosol. FMNH2-dependent monooxygenase (methanesulfonate) (EC 1.14.14.5), encoded by WP_068893985.1 or WP_068896022.1.
- ATP [cytosol] + H2O [cytosol] + Fe-enterobactin [periplasm] => ADP [cytosol] + Fe-enterobactin [cytosol] + H+ [cytosol] + Phosphate [cytosol]. Fe-enterobactin transport via ABC system (periplasm) (EC 3.6.3.34), encoded by WP_068896757.1 and WP_068896758.1 and WP_068897015.1 and WP_068897800.1.
- Fe-enterobactin + 3 H2O => 3 2,3-dihydroxybenzoylserine + Fe3+ + 3 H+ in the cytosol. Enterochelin Esterase (Fe containing), encoded by WP_084008287.1.
- Enterochelin [periplasm] + H+ [periplasm] => H+ [cytosol] + Enterochelin [extracellular space]. Enterochelin transport (secretion periplasm), no gene assigned.
- 4 Fe2+ + 4 H+ + O2 => 4 Fe3+ + 2 H2O in the periplasm. Ferroxidase (EC 1.16.3.1), no gene assigned.
- ATP [cytosol] + H2O [cytosol] + Hg2+ [cytosol] => ADP [cytosol] + H+ [cytosol] + Phosphate [cytosol] + Hg2+ [periplasm]. Mercury (Hg+2) ABC transporter (periplasm), encoded by WP_068900970.1.
- ATP [cytosol] + H2O [cytosol] + Magnesium [periplasm] => ADP [cytosol] + H+ [cytosol] + Magnesium [cytosol] + Phosphate [cytosol]. Magnesium (Mg+2) ABC transporter (ubtake, periplasm) (EC 3.6.3.2), encoded by WP_068903800.1.
- Sodium [cytosol] + 2 H+ [periplasm] => 2 H+ [cytosol] + Sodium [periplasm]. Sodium proton antiporter (H:NA is 2) (periplasm), encoded by WP_068903869.1.
- Sodium [cytosol] + H+ [periplasm] => H+ [cytosol] + Sodium [periplasm]. Sodium transport out via proton antiport (cytoplasm to periplasm), encoded by WP_068902352.1 or WP_084008598.1 or WP_084008832.1 or WP_084008989.1.
- Ammonium [periplasm] <=> Ammonium [cytosol]. Ammonia reversible transport (periplasm), spontaneous (no gene).
- O2 [periplasm] <=> O2 [cytosol]. O2 transport via diffusion (periplasm), spontaneous (no gene).
- H+ [periplasm] + Phosphate [periplasm] <=> H+ [cytosol] + Phosphate [cytosol]. Phosphate reversible transport via symport (periplasm), encoded by WP_068896383.1.
- H+ [periplasm] + Salmochelin-S4 [periplasm] => H+ [cytosol] + Salmochelin-S4 [extracellular space]. Salmochelin S4 transport secretion periplasm, no gene assigned.
- H+ [periplasm] + Sulfate [periplasm] => H+ [cytosol] + Sulfate [cytosol]. Sulfate transport in via proton symport (periplasm to cytoplasm), encoded by WP_084009002.1.
- ATP [cytosol] + Cadmium [cytosol] + H2O [cytosol] => ADP [cytosol] + H+ [cytosol] + Phosphate [cytosol] + Cadmium [periplasm]. Cadmium (Cd+2) ABC transporter (periplasm) (EC 3.6.3.46), encoded by WP_068900970.1.
- Cadmium [periplasm] => Cadmium [cytosol]. Cadmium (+2) transport in via permease (no H+), no gene assigned.
- Cadmium [cytosol] + H+ [periplasm] => H+ [cytosol] + Cadmium [periplasm]. Cadmium (Cd+2) transport out via proton antiport (periplasm), encoded by WP_068894561.1 or WP_068897394.1 or WP_068901855.1.
- ATP [cytosol] + Co2+ [cytosol] + H2O [cytosol] => ADP [cytosol] + H+ [cytosol] + Phosphate [cytosol] + Co2+ [periplasm]. Cobalt (Co+2) ABC transporter (periplasm), encoded by WP_068900970.1 or WP_068903769.1.
- Co2+ [periplasm] => Co2+ [cytosol]. Cobalt transport in via permease (no H+), no gene assigned.
- Co2+ [cytosol] + H+ [periplasm] => H+ [cytosol] + Co2+ [periplasm]. Cobalt (Co+2) transport out via proton antiport (periplasm), encoded by WP_068894561.1 or WP_068897394.1 or WP_068901855.1.
- H+ [periplasm] + Potassium [periplasm] => H+ [cytosol] + Potassium [cytosol]. Potassium transport in via proton symport (periplasm), encoded by WP_068896028.1.
- Potassium [cytosol] + H+ [periplasm] => H+ [cytosol] + Potassium [periplasm]. Potassium transport out via proton antiport (periplasm), encoded by WP_068897450.1 or WP_084008598.1 or WP_084008832.1.
- Mn2+ [cytosol] + H+ [periplasm] => H+ [cytosol] + Mn2+ [periplasm]. Manganese (Mn+2) transport out via proton antiport (periplasm), encoded by WP_068894561.1 or WP_068897394.1 or WP_068901855.1.
- ATP [cytosol] + H2O [cytosol] + Mn2+ [periplasm] => ADP [cytosol] + H+ [cytosol] + Mn2+ [cytosol] + Phosphate [cytosol]. Manganese Mn2 transport via ABC system periplasm (EC 3.6.3.35), encoded by WP_068896854.1 and WP_068897080.1 and WP_084007894.1.
- ATP [cytosol] + H2O [cytosol] + Nickel [cytosol] => ADP [cytosol] + H+ [cytosol] + Phosphate [cytosol] + Nickel [periplasm]. Nickle (Ni+2) ABC transporter (periplasm) (EC 3.6.3.24), encoded by WP_068900970.1.
- ATP [cytosol] + H2O [cytosol] + Nickel [periplasm] => ADP [cytosol] + H+ [cytosol] + Nickel [cytosol] + Phosphate [cytosol]. Nickel transport via ABC system (uptake, periplasm) (EC 3.6.3.24), encoded by (WP_068896488.1 and WP_068896489.1 and WP_084008193.1) or (WP_068894008.1 and WP_068894058.1 and WP_068901862.1 and WP_084009096.1) or (WP_068894007.1 and WP_068894008.1 and WP_068894060.1 and WP_068901862.1 and WP_084009096.1) or (WP_068894008.1 and WP_068894058.1 and WP_068894060.1 and WP_068901862.1 and WP_084009096.1).
- Nickel [cytosol] + H+ [periplasm] => H+ [cytosol] + Nickel [periplasm]. Nickle (Ni+2) transport out via proton antiport (periplasm), encoded by WP_068894561.1 or WP_068897394.1 or WP_068901855.1.
- H+ [periplasm] + Nitrite [periplasm] <=> H+ [cytosol] + Nitrite [cytosol]. Nitrite transport in via proton symport, reversible (periplasm), encoded by WP_068899341.1.
- Nitrite [cytosol] + Nitrate [periplasm] => Nitrate [cytosol] + Nitrite [periplasm]. Nitrate transport in via nitrite antiport (periplasm), encoded by WP_068899341.1.
- ATP [cytosol] + H2O [cytosol] + Zinc [cytosol] => ADP [cytosol] + H+ [cytosol] + Phosphate [cytosol] + Zinc [periplasm]. Zinc (Zn+2) ABC transporter, efflux (periplasm) (EC 3.6.3.5), encoded by WP_068900970.1.
- ATP [cytosol] + H2O [cytosol] + Zinc [periplasm] => ADP [cytosol] + H+ [cytosol] + Phosphate [cytosol] + Zinc [cytosol]. Zinc (Zn+2) transport via ABC system (periplasm) (EC 3.6.3.5), encoded by WP_068896854.1 and WP_068897080.1 and WP_084007894.1.
- Zinc [cytosol] + H+ [periplasm] => H+ [cytosol] + Zinc [periplasm]. Zinc (Zn+2) transport out via proton antiport (periplasm), encoded by WP_068894561.1 or WP_068897394.1 or WP_068901855.1.